Pathway: Ribosome - Streptococcus pyogenes MGAS2096 (serotype M12)
KEGG pathway spj03010
Organism: Streptococcus pyogenes MGAS2096 (serotype M12) (Prokaryotes > Bacteria > Bacilli > Streptococcus)
Genes are placed on KEGG's reference pathway by orthology. The organism may not use every step.
Class: Genetic Information Processing > Translation

Genes
- MGAS2096_Spy0787: SSU ribosomal protein S1P [K02945]
- rpsB (MGAS2096_Spy1813): SSU ribosomal protein S2P [K02967]
- rpsC (MGAS2096_Spy0054): SSU ribosomal protein S3P [K02982]
- rpsD (MGAS2096_Spy1864): SSU ribosomal protein S4P [K02986]
- rpsE (MGAS2096_Spy0064): SSU ribosomal protein S5P [K02988]
- rpsF (MGAS2096_Spy1580): SSU ribosomal protein S6P [K02990]
- rpsG (MGAS2096_Spy0249): SSU ribosomal protein S7P [K02992]
- rpsH (MGAS2096_Spy0061): SSU ribosomal protein S8P [K02994]
- rpsI (MGAS2096_Spy1669): SSU ribosomal protein S9P [K02996]
- rpsJ (MGAS2096_Spy0046): SSU ribosomal protein S10P [K02946]
- rpsK (MGAS2096_Spy0072): SSU ribosomal protein S11P [K02948]
- rpsL (MGAS2096_Spy0248): SSU ribosomal protein S12P [K02950]
- rpsM (MGAS2096_Spy0071): SSU ribosomal protein S13P [K02952]
- rpsN2 (MGAS2096_Spy1615): SSU ribosomal protein S14P [K02954]
- MGAS2096_Spy1689: SSU ribosomal protein S15P [K02956]
- rpsP (MGAS2096_Spy0716): SSU ribosomal protein S16P [K02959]
- rpsQ (MGAS2096_Spy0057): SSU ribosomal protein S17P [K02961]
- rpsR (MGAS2096_Spy1578): SSU ribosomal protein S18P [K02963]
- rpsS (MGAS2096_Spy0052): SSU ribosomal protein S19P [K02965]
- rpsT (MGAS2096_Spy1005): SSU ribosomal protein S20P [K02968]
- MGAS2096_Spy0661: SSU ribosomal protein S21P [K02970]
- rplA (MGAS2096_Spy0396): LSU ribosomal protein L1P [K02863]
- rplB (MGAS2096_Spy0051): LSU ribosomal protein L2P [K02886]
- rplC (MGAS2096_Spy0047): LSU ribosomal protein L3P [K02906]
- MGAS2096_Spy0048: LSU ribosomal protein L1E (L4P) [K02926]
- rplE (MGAS2096_Spy0060): LSU ribosomal protein L5P [K02931]
- rplF (MGAS2096_Spy0062): LSU ribosomal protein L6P [K02933]
- rplL (MGAS2096_Spy0868): LSU ribosomal protein L12P (L7/L12) [K02935]
- rplI (MGAS2096_Spy1867): LSU ribosomal protein L9P [K02939]
- rplJ (MGAS2096_Spy0867): LSU ribosomal protein L10P [K02864]
- rplK (MGAS2096_Spy0395): LSU ribosomal protein L11P [K02867]
- rplM (MGAS2096_Spy1670): LSU ribosomal protein L13P [K02871]
- rplN (MGAS2096_Spy0058): LSU ribosomal protein L14P [K02874]
- rplO (MGAS2096_Spy0066): LSU ribosomal protein L15P [K02876]
- rplP (MGAS2096_Spy0055): LSU ribosomal protein L16P [K02878]
- rplQ (MGAS2096_Spy0074): LSU ribosomal protein L17P [K02879]
- rplR (MGAS2096_Spy0063): LSU ribosomal protein L18P [K02881]
- rplS (MGAS2096_Spy0612): LSU ribosomal protein L19P [K02884]
- rplT (MGAS2096_Spy0686): LSU ribosomal protein L20P [K02887]
- rplU (MGAS2096_Spy0699): LSU ribosomal protein L21P [K02888]
- rplV (MGAS2096_Spy0053): LSU ribosomal protein L22P [K02890]
- rplW (MGAS2096_Spy0050): LSU ribosomal protein L23P [K02892]
- rplX (MGAS2096_Spy0059): LSU ribosomal protein L24P [K02895]
- rpmA (MGAS2096_Spy0701): LSU ribosomal protein L27P [K02899]
- rpmB (MGAS2096_Spy1630): LSU ribosomal protein L28P [K02902]
- rpmC (MGAS2096_Spy0056): LSU ribosomal protein L29P [K02904]
- rpmD (MGAS2096_Spy0065): LSU ribosomal protein L30P [K02907]
- rpmE (MGAS2096_Spy0607): LSU ribosomal protein L31P [K02909]
- rpmF (MGAS2096_Spy1847): LSU ribosomal protein L32P [K02911]
- MGAS2096_Spy1786: LSU ribosomal protein L33P [K02913]
- rpmG (MGAS2096_Spy1848): LSU ribosomal protein L33P [K02913]
- MGAS2096_Spy0431: LSU ribosomal protein L33P [K02913]
- rpmH (MGAS2096_Spy0228): LSU ribosomal protein L34P [K02914]
- rpl36 (MGAS2096_Spy0685): LSU ribosomal protein L35P [K02916]
- rpmJ (MGAS2096_Spy0070): LSU ribosomal protein L36P [K02919]
- MGAS2096_SPYR2265: 16S small subunit ribosomal RNA [K01977]
- MGAS2096_SPYR2230: 16S small subunit ribosomal RNA [K01977]
- MGAS2096_SPYR2250: 16S small subunit ribosomal RNA [K01977]
- MGAS2096_SPYR2285: 16S small subunit ribosomal RNA [K01977]
- MGAS2096_SPYR2293: 16S small subunit ribosomal RNA [K01977]
- MGAS2096_SPYR2218: 16S small subunit ribosomal RNA [K01977]
- MGAS2096_SPYR2219: 23S large subunit ribosomal RNA [K01980]
- MGAS2096_SPYR2231: 23S large subunit ribosomal RNA [K01980]
- MGAS2096_SPYR2251: 23S large subunit ribosomal RNA [K01980]
- MGAS2096_SPYR2266: 23S large subunit ribosomal RNA [K01980]
- MGAS2096_SPYR2283: 23S large subunit ribosomal RNA [K01980]
- MGAS2096_SPYR2291: 23S large subunit ribosomal RNA [K01980]
- MGAS2096_SPYR2220: 5S RNA [K01985]
- MGAS2096_SPYR2232: 5S RNA [K01985]
- MGAS2096_SPYR2267: 5S RNA [K01985]
- MGAS2096_SPYR2252: 5S RNA [K01985]
- MGAS2096_SPYR2282: 5S RNA [K01985]
- MGAS2096_SPYR2290: 5S RNA [K01985]
